Path2Models BMID000000140293: Lipoic acid metabolism
Organism: Cellvibrio japonicus (strain Ueda107)
4 reactions and 2 genes.
The model assigns no subsystems; reactions are grouped by the KEGG pathway of their KEGG reaction, so a group may be only a fragment of its pathway. Arrows are two-way because the pipeline did not curate directions.

1. protein N6-(octanoyl)lysine:sulfur sulfurtransferase, EC 2.8.1.8
   2 5'-deoxyadenosine + 2 L-methionine zwitterion + a [lipoyl-carrier protein] N6-lipoyl-L-lysine ⇌ 2 S-adenosyl-L-methionine + Protein N6-(octanoyl)lysine + 2 a sulfur acceptor  (intracellular)
   Genes: CJA_0797
   KEGG R07767

2. octanoyl-[acp]:protein N6-octanoyltransferase, EC 2.3.1.181
   apoprotein + octanoyl-[acyl-carrier protein] ⇌ Protein N6-(octanoyl)lysine + holo-[acyl-carrier protein]  (intracellular)
   Genes: CJA_0796
   KEGG R07766

3. lipoyl-[acp]:protein N6-lipoyltransferase, EC 2.3.1.181
   holo-[acyl-carrier protein] + a [lipoyl-carrier protein] N6-lipoyl-L-lysine ⇌ Lipoyl-[acp] + apoprotein  (intracellular)
   Genes: CJA_0796
   KEGG R07769

4. octanoyl-[acp]:sulfur sulfurtransferase, EC 2.8.1.8
   2 5'-deoxyadenosine + 2 L-methionine zwitterion + Lipoyl-[acp] ⇌ 2 S-adenosyl-L-methionine + 2 a sulfur acceptor + octanoyl-[acyl-carrier protein]  (intracellular)
   Genes: CJA_0797
   KEGG R07768